1155766.14 (emmamglass/PATHGENN): Reactions with no subsystem
Organism: Enterococcus faecium Aus0004
97 reactions and 115 genes.
Identifiers like efc:EFAU004_00085 are KEGG genes, often of other species, which seem to stand in for this genome's matching genes.

1. Purine-Nucleoside:Phosphate Ribosyltransferase (rxn01684_c), EC 2.4.2.1
   Purine + Ribose 1-phosphate → Nebularine + Phosphate  (cytosol)
   Genes: efc:EFAU004_00085 or efc:EFAU004_00086

2. 2-dehydro-L-idonate:NADP+ 5-oxidoreductase (rxn15833_c), EC 1.1.1.274
   2-Dehydro-D-galactonate + NADP ⇌ NADPH + 2,5-diketo-D-gluconate + H+  (cytosol)
   Genes: mmil:sm9_1609

3. N-Acetylmuramoyl-Ala amidohydrolase (rxn02875_c), EC 3.5.1.28
   N-Acetylmuramoyl-Ala + H2O ⇌ N-Acetyl-D-muramoate + L-Alanine  (cytosol)
   Genes: roc:HF520_02550 or efc:EFAU004_02112 or efc:EFAU004_02361 or efc:EFAU004_01601 or bcq:BCQ_2919 or cth:Cthe_0605 or stc:str2006 or cdj:BFC22_03470 or ssr:SALIVB_1124 or efc:EFAU004_00847 or psyo:PB01_12220 or efc:EFAU004_01905 or bcb:BCB4264_A5357

4. Protein biosynthesis (protein_rxn)
   0.5 L-Alanine + 0.25 L-Arginine + 0.5 L-Asparagine + 0.5 L-Aspartate + 0.05 L-Cysteine + 0.25 L-Glutamine + 0.5 L-Glutamate + 0.5 Glycine + 0.05 L-Histidine + 0.5 L-Isoleucine + 0.5 L-Leucine + 0.5 L-Lysine + 0.25 L-Methionine + 0.5 L-Phenylalanine + 0.25 L-Proline + 0.5 L-Serine + 0.5 L-Threonine + 0.05 L-Tryptophan + 0.25 L-Tyrosine + 0.5 L-Valine + H2O + 20 ATP → Protein biosynthesis + 20 ADP + 20 Phosphate  (cytosol)

5. Biomass Reaction (biomass_GmPos)
   0.4 Protein biosynthesis + 0.15 RNA transcription + 0.05 DNA replication + 0.05 Lipid + 0.2 Cell Wall polymer + 0.2 Cofactor Pool + 20 H2O + 20 ATP → Biomass + 20 ADP + 20 Phosphate  (cytosol)

6. ATP:adenylylsulfate 3'-phosphotransferase (rxn03372_c), EC 2.7.1.25
   Adenylylselenate + ATP ⇌ 3'-Phosphoadenylylselenate + ADP + H+  (cytosol)
   Genes: nmv:NITMOv2_0338 or pmob:HG718_01310 or rpe:RPE_1761 or rpd:RPD_1153 or gak:X907_0578 or fer:FNB15_04195

7. glutathione-disulfide reductase (rxn34789_c), EC 1.8.1.7
   NADH + H+ + Oxidized glutathione ⇌ NAD + 2 GSH  (cytosol)
   Genes: efc:EFAU004_02846 or efc:EFAU004_01155 or llm:llmg_2331

8. 6-Phospho-Beta-D-Glucosyl-(1->4)-D-Glucose 6-Phosphoglucohydrolase (rxn15078_c), EC 3.2.1.86
   cellobiose 6-phoshate + H2O ⇌ beta-D-Glucose 6-phosphate + beta-D-Glucose  (cytosol)
   Genes: efc:EFAU004_01250 or efc:EFAU004_00612 or sof:NCTC11214_02786 or efc:EFAU004_00371 or efc:EFAU004_00602 or efc:EFAU004_00368 or efc:EFAU004_00574 or efc:EFAU004_00325 or efc:EFAU004_02004 or efc:EFAU004_02287 or efc:EFAU004_02005

9. R08125 (rxn15724_c), EC 3.5.-.-
   Fructoselysine 6-phosphate + H2O ⇌ D-Lysine + beta-D-Glucose 6-phosphate  (cytosol)
   Genes: efc:EFAU004_02707 or bum:AXG89_20475

10. Glycodeoxycholate amidohydrolase (rxn03094_c), EC 3.5.1.24
   Glycodeoxycholate + H2O ⇌ Deoxycholate + Glycine  (cytosol)
   Genes: efc:EFAU004_01766 or efc:EFAU004_01892 or efau:EFAU085_01787

11. Taurodeoxycholate amidohydrolase (rxn03095_c), EC 3.5.1.24
   Taurodeoxycholate + H2O ⇌ Taurine + Deoxycholate  (cytosol)
   Genes: efc:EFAU004_01766 or efc:EFAU004_01892 or efau:EFAU085_01787

12. Monocarboxylic acid amide amidohydrolase (rxn06522_c), EC 3.5.1.4
   Monocarboxylic acid amide + H2O ⇌ Carboxylic acid + NH3  (cytosol)
   Genes: lagg:B0E33_10030 or vei:Veis_0353 or efc:EFAU004_00894

13. dTDPglucose 4-epimerase (rxn32605_c), EC 5.1.3.2
   dTDPglucose ⇌ dTDP-galactose  (cytosol)
   Genes: efc:EFAU004_01365 or efc:EFAU004_01744

14. rxn03282 (rxn03282_c), EC 1.1.1.1
   5beta-Cholestane-3alpha,7alpha,26-triol + NAD ⇌ 3alpha,7alpha-Dihydroxy-5beta-cholestan-26-al + NADH + H+  (cytosol)
   Genes: reh:H16_B1699 or lros:LROSL1_0248 or bal:BACI_c34570

15. R05617_c (rxn31476_c)
   14 Farnesylfarnesylgeraniol + 37 1-4-Dihydroxy-2-naphthoate ⇌ 47 2dmmq7 + 27 CO2 + 14 PPi + 135 H+  (cytosol)
   Genes: efc:EFAU004_02845

16. Hydrogen Sulfide Nadp Oxidoreductase (rxn31408_c)
   3 H2O + NADP + H2S ⇌ NADPH + 5 H+ + Sulfite  (cytosol)
   Genes: git:C6V83_07625 or rpc:RPC_0660

17. O3-Acetyl-L-serine acetate-lyase (adding hydrogen sulfide) (rxn33241_c), EC 2.5.1.47, 2.5.1.49
   H2S2O3 + O-Acetyl-L-serine + trdrd ⇌ Acetate + H+ + Sulfite + L-Cysteine + trdox  (cytosol)
   Genes: efc:EFAU004_00464 or efc:EFAU004_01006 or mgy:MGMSRv2__0393

18. acetyl-[acyl-carrier-protein]: malonateS-[acyl-carrier-protein]transferase (rxn14087_c), EC 2.3.1.187
   Malonate + H+ + Acetyl-ACP ⇌ Acetate + Malonyl-acyl-carrierprotein-  (cytosol)
   Genes: efc:EFAU004_00346

19. Amp,Sulfite:Thioredoxin-Disulfide Oxidoreductase(Adenosine-5'-Phosphosulfate-Forming) (rxn05256_c), EC 1.8.4.10
   APS + trdrd ⇌ AMP + H+ + Sulfite + trdox  (cytosol)

20. Pled (rxn26310_c), EC 2.7.7.65
   2 GTP ⇌ cdiGMP + 2 PPi + 2 H+  (cytosol)
   Genes: mfz:AOB57_012800 or nap:C3L23_05350 or wsu:WS0414 or caby:Cabys_1654 or kst:KSMBR1_1896 or asoc:CB4_03438 or gba:J421_2715 or dba:Dbac_1483 or ade:Adeh_2393

21. 3'(2'),5'-BISPHOSPHATE-NUCLEOTIDASE-RXN (rxn32810_c), EC 3.1.3.7
   Adenosine 3-5-bisphosphate + H2O → Phosphate + AMP  (cytosol)
   Genes: pri:PRIO_2916 or efc:EFAU004_02240 or dat:HRM2_10850 or dps:DP2611 or ssg:Selsp_1150 or nth:Nther_0095

22. Cyanoglycoside glucohydrolase (rxn32425_c), EC 3.2.1.21
   Cyanoglycoside + H2O ⇌ Cyanohydrin + D-Glucose  (cytosol)
   Genes: eft:M395_03035 or noa:BKM31_32915 or now:GBF35_11770

23. B-Galactosidase (rxn29965_c), EC 3.2.1.108, 3.2.1.23
   D-Glucose + Galactose → LACT + H2O  (cytosol)
   Genes: efc:EFAU004_01584 or fmg:HYN48_03960 or pmw:B2K_29645 or efc:EFAU004_01583

24. Fructokinase (rxn33497_c), EC 2.7.1.1, 2.7.1.4
   ATP + D-Fructose ⇌ ADP + H+ + D-fructose-6-phosphate  (cytosol)
   Genes: efc:EFAU004_02555 or efu:HMPREF0351_10709 or efc:EFAU004_01835

25. Udp-N-Acetyl-D-Galactosamine:D-Glucuronyl-N-Acetyl-1,3-Beta-D-Galactosaminylproteoglycan Beta-1,4-N-Acetylgalactosaminyltransferase (rxn06741_c), EC 2.4.1.175
   D-Glucuronyl-N-acetyl-1,3-beta-D-galactosaminylproteoglycan + UDP-N-acetyl-D-galactosamine ⇌ N-Acetyl-beta-D-galactosaminyl-1,4-beta-D-glucuronyl-N-acetyl-1,3- beta-D-galactosaminylproteoglycan + UDP  (cytosol)
   Genes: this:HZT40_01820 or ag:BAC00523

26. Alpha-D-Glucuronate:N-Acetyl-Beta-D-Galactosaminyl-(1->4)-Beta-D-Glucuronosyl-Proteoglycan 3-Beta-Glucuronosyltransferase (rxn07241_c), EC 2.4.1.226
   N-Acetyl-beta-D-galactosaminyl-(1->4)-beta-D- glucuronosylproteoglycan + UDPglucuronate ⇌ beta-D-Glucuronosyl-(1->3)-N-acetyl-beta-D-galactosaminyl-(1->4)- beta-D-glucuronosylproteoglycan + UDP  (cytosol)
   Genes: this:HZT40_01820 or ag:BAC00523

27. [enzyme]-S-sulfanylcysteine:tRNA-uridine sulfurtransferase(ATP-hydrolysing) (rxn14132_c), EC 2.8.1.4
   tRNA uridine + C15812 + ATP ⇌ tRNA containing s2U + C15811 + PPi + AMP  (cytosol)
   Genes: efc:EFAU004_00542

28. Acylphosphatase (rxn34191_c), EC 3.6.1.7
   H2O + 1,3-Bisphospho-D-glycerate → Phosphate + H+ + 3-Phosphoglycerate  (cytosol)
   Genes: efc:EFAU004_01940

29. Melibiose Galactohydrolase (Glc-A) (rxn34775_c)
   H2O + Melibiose ⇌ Galactose + ALPHA-D-GLUCOSE  (cytosol)
   Genes: efc:EFAU004_01585

30. NADH:(quinone-acceptor) oxidoreductase (rxn06429_c), EC 1.6.5.2
   Vitamin K + NADH + H+ ⇌ Reduced Vitamin K + NAD  (cytosol)
   Genes: efc:EFAU004_02679 or dgi:Desgi_2643 or cvi:CV_0290

31. CTP:tRNA cytidylyltransferase (rxn16221_c), EC 2.7.7.72
   tRNA with a 3' cytidine + CTP ⇌ tRNA with a 3' CC + PPi + H+  (cytosol)
   Genes: efc:EFAU004_01199

32. ATP:tRNA adenylyltransferase (rxn16223_c), EC 2.7.7.72
   tRNA with a 3' CC + ATP ⇌ tRNA with a 3' CCA end + PPi + H+  (cytosol)
   Genes: efc:EFAU004_01199

33. Glucose 6-Phosphate Dehydrogenase (G6P-A) (rxn35355_c), EC 1.1.1.49
   NADP + 6-O-phosphonato-alpha-D-glucopyranose ⇌ NADPH + H+ + 6-phospho-D-glucono-1-5-lactone  (cytosol)
   Genes: efc:EFAU004_00777

34. precorrin-6Y C5,15-methyltransferase (decarboxylating) (rxn04051_c), EC 2.1.1.132
   Cobalt-precorrin 6B + 2 S-Adenosyl-L-methionine ⇌ Cobalt-precorrin 8 + CO2 + 2 S-Adenosyl-homocysteine + H+  (cytosol)
   Genes: mig:Metig_1024 or cbv:U729_256

35. ATP:N-acetyl-D-glucosamine 1-phosphotransferase (rxn15882_c), EC 2.7.1.162
   ATP + N-Acetyl-beta-D-glucosamine ⇌ 2-acetamido-2-deoxy-1-O-phosphonato-alpha-D-glucopyranose + ADP + H+  (cytosol)
   Genes: mro:MROS_1678

36. tRNA-guanine:queuine tRNA-ribosyltransferase (rxn06485_c), EC 2.4.2.29
   Base Q + tRNA guanine ⇌ tRNA queuine + Guanine  (cytosol)
   Genes: efc:EFAU004_00237 or psf:PSE_3210

37. Histidinol dehydrogenase (rxn28381_c), EC 1.1.1.23
   H2O + 2 NAD + L-Histidinol ⇌ 2 NADH + 3 H+ + L-Histidine  (cytosol)
   Genes: bcv:Bcav_2396

38. 1.3.1.10-RXN (rxn37889_c), EC 1.3.1.104, 1.3.1.39
   Acyl-[acyl-carrier protein] + NADP ⇌ trans-2,3-Dehydroacyl-[acyl-carrier protein] + NADPH + H+  (cytosol)
   Genes: efc:EFAU004_01026

39. Udp-Glucose:1,2-Diacyl-3-O-(Alpha-D-Glucopyranosyl)-Sn-Glycerol (1->2) Glucosyltransferase (rxn06869_c), EC 2.4.1.208
   1,2-Diacyl-3-O-(alpha-D-glucopyranosyl)-sn-glycerol + UDP-glucose ⇌ Glcalpha1->2Glcalpha1->3acyl2Gro + UDP  (cytosol)
   Genes: efc:EFAU004_01330

40. (S)-2-Acetolactate pyruvate-lyase (carboxylating) (rxn34626_c), EC 2.2.1.6
   Pyruvate + 2-Hydroxyethyl-ThPP ⇌ TPP + (2S)-2-hydroxy-2-methyl-3-oxobutanoate  (cytosol)
   Genes: efc:EFAU004_01802

41. (S)-2-Aceto-2-hydroxybutanoate pyruvate-lyase (carboxylating) (rxn31792_c), EC 2.2.1.6
   2-Oxobutyrate + 2-Hydroxyethyl-ThPP ⇌ 2-Aceto-2-hydroxybutanoate + TPP  (cytosol)
   Genes: efc:EFAU004_01802

42. 2-Acetolactate pyruvate-lyase (carboxylating) (rxn33391_c), EC 2.2.1.6
   Pyruvate + 2-Hydroxyethyl-ThPP ⇌ TPP + ALCTT  (cytosol)
   Genes: efc:EFAU004_01802

43. Lumped Isoleucine Synthesis (rxn33937_c), EC 1.1.1.86, 4.2.1.9
   NADPH + H+ + 2-Aceto-2-hydroxybutanoate ⇌ H2O + NADP + 3MOP  (cytosol)

44. Reduced-Riboflavin:Nad+ Oxidoreductase (rxn08521_c), EC 1.5.1.30, 1.5.1.41
   NADH + 2 H+ + Riboflavin ⇌ Reduced riboflavin + NAD  (cytosol)
   Genes: lde:LDBND_1905

45. Fadh2:Nad+ Oxidoreductase (rxn08458_c), EC 1.5.1.37
   NADH + FAD + H+ ⇌ FADH2 + NAD  (cytosol)
   Genes: lde:LDBND_1905

46. UDP-glucose:ditrans,octacis-undecaprenyl-phosphate glucose phosphotransferase (rxn16485_c), EC 2.7.8.31
   (2Z,6Z,10Z,14Z,18Z,22Z,26Z,30Z,34E,38E)-3,7,11,15,19,23,27,31,35,39,43-undecamethyltetratetraconta-2,6,10,14,18,22,26,30,34,38,42-undecaen-1-yl phosphate + UDP-glucose ⇌ alpha-D-Glucopyranosyl-diphospho-ditrans,octacis-undecaprenol + UMP  (cytosol)
   Genes: saci:Sinac_5390 or xcc:XCC2452

47. 4-Carboxy-4-hydroxy-2-oxoadipate hydro-lyase (rxn03272_c), EC 4.2.1.80
   4-Carboxy-4-hydroxy-2-oxoadipate ⇌ 4-Carboxy-2-oxo-3-hexenedioate + H2O  (cytosol)
   Genes: ebw:BWG_0239

48. Atp:L-Selenomethione S-Adenosyltransferase (rxn03264_c), EC 2.5.1.6
   H2O + ATP + Selenomethionine ⇌ Se-Adenosylselenomethionine + Phosphate + PPi + H+  (cytosol)
   Genes: efc:EFAU004_02593 or efc:EFAU004_01626

49. 4-(phosphonooxy)threonine:NAD oxidoreductase (rxn11663_c), EC 1.1.1.262
   NAD + 4-(Phosphonooxy)-threonine → NADH + CO2 + 3-Amino-2-oxopropyl phosphate  (cytosol)
   Genes: rhj:HZY79_12550

50. Dihydrolipoamide Dehydrogenase (rxn38078_c), EC 1.8.1.4
   NAD + Dihydrolipoamide ⇌ NADH + H+ + Lipoamide  (cytosol)
   Genes: efc:EFAU004_01091

51. 3-Methyl-2-Oxobutanoate:Lipoamide Oxidoreductase(Decarboxylating And Acceptor-2-Methylpropanoylating) (rxn30541_c), EC 1.2.4.4
   3-Methyl-2-oxobutanoate + Lipoamide + H+ → S-(2-Methylpropionyl)-dihydrolipoamide + CO2  (cytosol)
   Genes: vbs:EGM51_15505

52. 2-oxoisovalerate dehydrogenase, putative / 3-methyl-2-oxobutanoate dehydrogenase, putative / branched-chain alpha-keto acid dehydrogenase E1 alpha subunit, putative (rxn31250_c), EC 1.2.4.4
   2-Oxo-3-methylvalerate + H+ + Lipoamide ⇌ S-(2-Methylbutanoyl)-dihydrolipoamide + CO2  (cytosol)
   Genes: vbs:EGM51_15505

53. PYRUVATEDECARB-RXN (rxn38276_c), EC 1.2.4.1
   Pyruvate + H+ + Lipoamide → CO2 + S-Acetyldihydrolipoamide  (cytosol)
   Genes: efc:EFAU004_01094 or efc:EFAU004_01093

54. Methanol Hydrogen Peroxide Oxidoreductase (rxn31397_c), EC 1.11.1.21, 1.11.1.6, 1.11.1.7
   H2O2 + Methanol → Formaldehyde + 2 H2O  (cytosol)
   Genes: rsa:RSal33209_0845

55. DNA replication (dna_rxn)
   dATP + 0.5 dCTP + TTP + 0.5 dGTP + 4 ATP + H2O → DNA replication + 4 ADP + 4 Phosphate + PPi  (cytosol)

56. alcohol dehydrogenase [NAD(P)+] (rxn35958_c), EC 1.1.1.71
   Fenchyl alcohol + NAD + H+ ⇌ (R)-(+)-Citronellal + NADH  (cytosol)

57. Aldehyde Dehydrogenase [Nad(P)+] (rxn36480_c), EC 1.2.1.5
   H2O + NAD + (R)-(+)-Citronellal ⇌ NADH + Decanoate  (cytosol)

58. 4-Aminobenzoate Hydroxylase (rxn18920_c), EC 1.14.13.27
   ABEE + NADH-P-OR-NOP + O2 + 2 H+ ⇌ p-Aminophenol + NAD(P)+ + H2O + CO2  (cytosol)

59. Nitric Oxide,Nad(P)H:Oxygen Oxidoreductase (rxn20769_c), EC 1.14.12.17
   2 O2 + 2 NO + NADH-P-OR-NOP ⇌ H+ + 2 Nitrate + NAD(P)+  (cytosol)

60. Sodium Pump (rxn18910_c), EC 3.6.3.9, 7.2.2.l
   2 K+ [extracellular] + 3 Na+ [extracellular] + H2O [extracellular] + ATP [cytosol] ⇌ 2 K+ [cytosol] + 3 Na+ [cytosol] + ADP [cytosol] + Phosphate [cytosol] + H+ [cytosol]

61. mevalonate kinase (utp) (rxn09614_c)
   UTP + Mevalonic acid ⇌ UDP + H+ + 5-phosphomevalonate  (cytosol)

62. palmitoyl-UDP-glucosyltransferase (monoglucosyl) (rxn10280_c)
   1,2-Diacyl-sn-glycerol dihexadecanoyl + UDP-glucose ⇌ Monoglucosyl-1,2 dipalmitoylglycerol + UDP  (cytosol)

63. Lipid composition (lipid_rxn)
   0.005 Phosphatidylglycerophosphate dihexadecanoyl + 0.005 Diglucosyl-1,2 dipalmitoylglycerol + 0.005 Diglucosyl-1,2 dimyristoylglycerol + 0.005 Phosphatidylglycerophosphate ditetradecanoyl + 0.005 Phosphatidylglycerol dioctadecanoyl + 0.005 Monoglucosyl-1,2 dipalmitoylglycerol + 0.005 Monoglucosyl-1,2 dimyristoylglycerol → Lipid  (cytosol)

64. palmitoyl-UDP-glucosyltransferase (diglucosyl) (rxn10271_c)
   UDP-glucose + Monoglucosyl-1,2 dipalmitoylglycerol ⇌ UDP + Diglucosyl-1,2 dipalmitoylglycerol  (cytosol)

65. diacylglycerol kinase (n-C16:0) (rxn34879_c), EC 2.7.1.107
   ATP + 1,2-Diacyl-sn-glycerol dihexadecanoyl ⇌ 1,2-dihexadecanoyl-sn-glycerol 3-phosphate + ADP  (cytosol)

66. CDP-Diacylglycerol pyrophostatase (n-C16:0) (rxn08202_c), EC 3.6.1.26
   CDP-1,2-dihexadecanoylglycerol + H2O ⇌ CMP + H+ + 1,2-dihexadecanoyl-sn-glycerol 3-phosphate  (cytosol)

67. Phospholipase A1 (phosphatidate, n-C16:0) (periplasm) (rxn09126_c), EC 3.1.1.32
   H2O + 1,2-dihexadecanoyl-sn-glycerol 3-phosphate ⇌ H+ + Palmitate + 2-hexadecanoyl-sn-glycerol 3-phosphate  (cytosol)

68. Lysophospholipase L2 (2-acylglycerophosphotidate, n-C16:0) (rxn08820_c), EC 3.1.1.5
   2-hexadecanoyl-sn-glycerol 3-phosphate + H2O ⇌ 2 H+ + Glycerol-3-phosphate + Palmitate  (cytosol)

69. Lysophospholipase L1 (2-acylglycerophosphotidate, n-C18:0) (periplasm) (rxn08801_c), EC 3.1.1.5
   H2O + 1-octadecanoyl-sn-glycerol 3-phosphate ⇌ H+ + Glycerol-3-phosphate + ocdca  (cytosol)

70. glycerol-3-phosphate acyltransferase (C14:0) (rxn08547_c), EC 2.3.1.15
   Glycerol-3-phosphate + Myristoyl-ACP ⇌ 1-tetradecanoyl-sn-glycerol 3-phosphate + ACP  (cytosol)

71. 1-tetradecanoyl-sn-glycerol 3-phosphate O-acyltransferase (n-C14:0) (rxn08084_c), EC 2.3.1.51
   1-tetradecanoyl-sn-glycerol 3-phosphate + H+ + Myristoyl-ACP ⇌ 1,2-ditetradecanoyl-sn-glycerol 3-phosphate + ACP  (cytosol)

72. diacylglycerol kinase (n-C14:0) (rxn08295_c), EC 2.7.1.107
   1,2-Diacyl-sn-glycerol ditetradecanoyl + ATP ⇌ 1,2-ditetradecanoyl-sn-glycerol 3-phosphate + ADP  (cytosol)

73. CDP-Diacylglycerol pyrophostatase (n-C14:0) (rxn08200_c), EC 3.6.1.26
   CDP-1,2-ditetradecanoylglycerol + H2O ⇌ CMP + H+ + 1,2-ditetradecanoyl-sn-glycerol 3-phosphate  (cytosol)

74. Phosphatidylglycerol synthase (n-C14:0) (rxn09109_c), EC 2.7.8.5
   CDP-1,2-ditetradecanoylglycerol + Glycerol-3-phosphate ⇌ Phosphatidylglycerophosphate ditetradecanoyl + CMP  (cytosol)

75. Phosphatidylglycerol synthase (n-C16:0) (rxn09111_c), EC 2.7.8.5
   Glycerol-3-phosphate + CDP-1,2-dihexadecanoylglycerol ⇌ CMP + Phosphatidylglycerophosphate dihexadecanoyl  (cytosol)

76. Phospholipase A2 (phosphatidate, n-C18:0) (periplasm) (rxn09149_c), EC 3.1.1.4
   1,2-dioctadecanoyl-sn-glycerol 3-phosphate + H2O ⇌ ocdca + 1-octadecanoyl-sn-glycerol 3-phosphate + 2 H+  (cytosol)

77. myristoyl-UDP-glucosyltransferase (monoglucosyl) (rxn10281_c)
   UDP-glucose + 1,2-Diacyl-sn-glycerol ditetradecanoyl ⇌ Monoglucosyl-1,2 dimyristoylglycerol + UDP  (cytosol)

78. myristoyl-UDP-glucosyltransferase (diglucosyl) (rxn10272_c)
   UDP-glucose + Monoglucosyl-1,2 dimyristoylglycerol ⇌ UDP + Diglucosyl-1,2 dimyristoylglycerol  (cytosol)

79. rxn40643_c, EC 1.14.14.47
   4 O2 + 2 L-Arginine + 4 H+ + 3 Reduced-flavodoxins ⇌ 2 NO + 4 H2O + 2 Citrulline + 3 Oxidized-flavodoxins  (cytosol)

80. UDP-N-acetylmuramoyl-L-alanyl-gamma-D-glutamyl-L-lysyl-D-alanyl-D-alanine carboxypeptidase (rxn14121_c)
   H2O + UDPMurAc(oyl-L-Ala-D-gamma-Glu-L-Lys-D-Ala-D-Ala) ⇌ UDP-N-acetylmuramoyl-L-alanyl-D-glutamyl-L-lysyl-D-alanine + D-Alanine  (cytosol)

81. Udp-N-Acetylmuramoyl-L-Alanyl-Gamma-D-Glutamyl-L-Lysyl-D-Alanyl-D-Alanine Carboxypeptidase (rxn06744_c), EC 3.4.17.8
   H2O + UDP-N-acetylmuramoyl-L-alanyl-D-glutamyl-L-lysyl-D-alanyl-D-alanine ⇌ UDP-N-acetylmuramoyl-L-alanyl-D-glutamyl-L-lysyl-D-alanine + D-Alanine  (cytosol)

82. rxn41598_c, EC 1.18.6.2
   12 Reduced-ferredoxins + 40 H2O + 40 ATP + N2 ⇌ 12 Oxidized-ferredoxins + 40 ADP + 40 Phosphate + 2 NH3 + 26 H+ + 3 H2  (cytosol)

83. Methenyltetrahydrofolate cyclohydrolase (rxn34053_c), EC 3.5.4.9
   H2O + 5-Methyltetrahydrofolate → 4 H+ + 10-Formyltetrahydrofolate  (cytosol)

84. RNA transcription (rna_rxn)
   0.5 CTP + 0.5 UTP + 2 ATP + 0.5 GTP + H2O → RNA transcription + 2 ADP + 2 Phosphate + PPi  (cytosol)

85. Teichoic acid biosynthesis (teichoicacid_rxn)
   N-Acetyl-beta-D-mannosaminyl-1,4-N-acetyl-D- glucosaminyldiphosphoundecaprenol + CDPglycerol → CMP + Teichoic acid  (cytosol)

86. Gram positive cell wall biosynthesis (GmPos_cellwall)
   0.05 Teichoic acid + 1.5 generic peptidoglycan (mass) → Cell Wall polymer  (cytosol)

87. protoporphyrinogen oxidase anaerobic (rxn13893_c)
   ProtoporphyrinogenIX ⇌ 6 H+ + Protoporphyrin  (cytosol)

88. Protoporphyrinogen oxidase (rxn28460_c), EC 1.3.3.4
   3 O2 + 6 H+ + ProtoporphyrinogenIX ⇌ 6 H2O + Protoporphyrin  (cytosol)

89. Peptidoglycan synthesis (peptidoglycan_rxn)
   Undecaprenyl-diphospho-N-acetylmuramoyl-(N-acetylglucosamine)-L-alanyl-gamma-D-glutamyl-L-lysyl-D-alanyl-D-alanine + Undecaprenyl-diphospho-N-acetylmuramoyl--N-acetylglucosamine-L-ala-D-glu-meso-2-6-diaminopimeloyl-D-ala-D-ala + 4 ATP + H2O → generic peptidoglycan (mass) + Bactoprenyl diphosphate + 0.5 D-Alanine + 4 ADP + 4 Phosphate  (cytosol)

90. Cofactor Pool (cofactor_rxn)
   0.005 BIOT + 0.005 PAN + 0.005 Pyridoxol + 0.005 Folate + 0.005 Nicotinamide + 0.005 ABEE + 0.005 Riboflavin + 0.005 Thiamin + 0.005 Co2+ + 0.005 Mn2+ + 0.005 Mg + 0.005 Na+ + 0.005 Ca2+ + 0.005 Fe2+ + 0.005 K+ + 0.005 Cl- + 0.005 Acetyl-CoA + 0.0005 CoA + 0.0005 FAD + 0.005 NAD + 0.005 NADH + 0.005 NADP + 0.005 NADPH + 0.005 ATP + 0.005 ADP + 0.5 Phosphate + 0.005 PPi + 0.005 GTP + 0.005 GDP → Cofactor Pool  (cytosol)

91. Acetyl-Coa Carboxylase (Biotin-Dependent) (rxn34705_c), EC 6.4.1.2
   Carboxybiotin-carboxyl-carrier protein + Acetyl-CoA ⇌ Malonyl-CoA + Holo-[carboxylase]  (cytosol)
   Genes: efc:EFAU004_01316 or efc:EFAU004_01315

92. B-Ketoacyl Synthetase (Palmitate, N-C16:0) (rxn05291_c)
   14 NADPH + Acetyl-CoA + 20 H+ + 7 Malonyl-CoA → 6 H2O + 14 NADP + 8 CoA + 7 CO2 + Palmitate  (cytosol)

93. B-Ketoacyl Synthetase (Octadecanoate) (rxn10029_c)
   16 NADPH + Acetyl-CoA + 23 H+ + 8 Malonyl-CoA → 7 H2O + 16 NADP + 9 CoA + 8 CO2 + ocdca  (cytosol)

94. Acetyl-Coa:Malonyl-Coa C-Acetyltransferase (Decarboxylating) (rxn16368_c), EC 2.3.1.194
   Acetyl-CoA + H+ + Malonyl-CoA ⇌ CoA + CO2 + Acetoacetyl-CoA  (cytosol)

95. biotin carboxylase (rxn34708_c), EC 6.3.4.14
   ATP + H2CO3 + Holo-[carboxylase] ⇌ ADP + Phosphate + H+ + Carboxybiotin-carboxyl-carrier protein  (cytosol)
   Genes: efc:EFAU004_01317

96. cardiolipin synthase (periplasmic, n-C18:0) (rxn08231_c)
   2 Phosphatidylglycerol dioctadecanoyl ⇌ cardiolipin tetraoctadecanoyl + Glycerol  (cytosol)

97. cardiolipin hydrolase (periplasm, n-C18:0) (rxn08224_c)
   cardiolipin tetraoctadecanoyl + H2O ⇌ 1,2-dioctadecanoyl-sn-glycerol 3-phosphate + Phosphatidylglycerol dioctadecanoyl  (cytosol)